EMBL GEMs Halomonas xinjiangensis TRM 0175: Glycine and Serine Metabolism
Organism: Halomonas xinjiangensis TRM 0175
8 reactions and 12 genes.
The model file names no subsystems; reactions are grouped by the subsystem or pathway that their identifiers have in BiGG, VMH, KEGG or MetaCyc, so a group may be only a fragment of its pathway.

1. D-serine dehydrogenase
   NADP+ + D-Serine <=> 2-Aminomalonate semialdehyde + H+ + NADPH  (cytosol)
   Genes: WP_043530087.1

2. L-serine dehydrogenase, EC 1.1.1.276
   NADP+ + L-Serine <=> 2-Aminomalonate semialdehyde + H+ + NADPH  (cytosol)
   Genes: WP_043527594.1 or WP_043530087.1

3. Phosphoglycerate dehydrogenase, EC 1.1.1.95
   3-Phospho-D-glycerate + NAD+ => 3-Phosphohydroxypyruvate + H+ + NADH  (cytosol)
   Genes: WP_043529412.1 or WP_043531036.1

4. Phosphoserine transaminase, EC 2.6.1.52
   3-Phosphohydroxypyruvate + L-Glutamate => 2-Oxoglutarate + O-Phospho-L-serine  (cytosol)
   Genes: WP_043532209.1

5. Phosphoserine phosphatase (L-serine), EC 3.1.3.3
   H2O + O-Phospho-L-serine => Phosphate + L-Serine  (cytosol)
   Genes: WP_043527445.1 or WP_043528825.1 or WP_043530158.1

6. Glycine hydroxymethyltransferase, reversible, EC 2.1.2.1
   L-Serine + 5,6,7,8-Tetrahydrofolate <=> Glycine + H2O + 5,10-Methylenetetrahydrofolate  (cytosol)
   Genes: WP_043527483.1

7. Glycine C-acetyltransferase, EC 2.3.1.37
   Acetyl-CoA + Glycine <=> L-2-Amino-3-oxobutanoate + CoA  (cytosol)

8. L-serine deaminase, EC 4.3.1.19
   L-Serine => Ammonium + Pyruvate  (cytosol)
   Genes: WP_043527578.1 or WP_043527901.1 or WP_043529849.1